One subsystem of ecModel (SysBioChalmers/EnzymeConstrained_humanModels), a genome-scale metabolic model of Homo sapiens: 490 reactions and 21 genes (part 3 of 3).

336. (reversible) (No3)
   2.8935e-08 prot_P21266 [extracellular] + pmet_HMR_2112_REV [endoplasmic reticulum] → 17beta-estradiol-2,3-quinone [endoplasmic reticulum] + GSH [endoplasmic reticulum]
   Genes: GSTM3

337. (reversible) (No4)
   2.8935e-08 prot_O14880 [extracellular] + pmet_HMR_2112_REV [endoplasmic reticulum] → 17beta-estradiol-2,3-quinone [endoplasmic reticulum] + GSH [endoplasmic reticulum]
   Genes: MGST3

338. (reversible) (No5)
   2.8935e-08 prot_P78417 [extracellular] + pmet_HMR_2112_REV [endoplasmic reticulum] → 17beta-estradiol-2,3-quinone [endoplasmic reticulum] + GSH [endoplasmic reticulum]
   Genes: GSTO1

339. (reversible) (No6)
   2.8935e-08 prot_Q03013 [extracellular] + pmet_HMR_2112_REV [endoplasmic reticulum] → 17beta-estradiol-2,3-quinone [endoplasmic reticulum] + GSH [endoplasmic reticulum]
   Genes: GSTM4

340. (reversible) (No7)
   2.8935e-08 prot_Q9Y2Q3 [extracellular] + pmet_HMR_2112_REV [endoplasmic reticulum] → 17beta-estradiol-2,3-quinone [endoplasmic reticulum] + GSH [endoplasmic reticulum]
   Genes: GSTK1

341. (No2)
   2.0276e-07 prot_O43708 [extracellular] + pmet_HMR_2112 [endoplasmic reticulum] → 2-hydroxy-17beta-estradiol-1-S-glutathione [endoplasmic reticulum]
   Genes: GSTZ1

342. (No3)
   2.0276e-07 prot_P21266 [extracellular] + pmet_HMR_2112 [endoplasmic reticulum] → 2-hydroxy-17beta-estradiol-1-S-glutathione [endoplasmic reticulum]
   Genes: GSTM3

343. (No4)
   2.0276e-07 prot_O14880 [extracellular] + pmet_HMR_2112 [endoplasmic reticulum] → 2-hydroxy-17beta-estradiol-1-S-glutathione [endoplasmic reticulum]
   Genes: MGST3

344. (No5)
   2.0276e-07 prot_P78417 [extracellular] + pmet_HMR_2112 [endoplasmic reticulum] → 2-hydroxy-17beta-estradiol-1-S-glutathione [endoplasmic reticulum]
   Genes: GSTO1

345. (No6)
   2.0276e-07 prot_Q03013 [extracellular] + pmet_HMR_2112 [endoplasmic reticulum] → 2-hydroxy-17beta-estradiol-1-S-glutathione [endoplasmic reticulum]
   Genes: GSTM4

346. (No7)
   2.0276e-07 prot_Q9Y2Q3 [extracellular] + pmet_HMR_2112 [endoplasmic reticulum] → 2-hydroxy-17beta-estradiol-1-S-glutathione [endoplasmic reticulum]
   Genes: GSTK1

347. (reversible) (No2)
   2.8935e-08 prot_O43708 [extracellular] + pmet_HMR_2108_REV [endoplasmic reticulum] → 17beta-estradiol-2,3-quinone [endoplasmic reticulum] + GSH [endoplasmic reticulum]
   Genes: GSTZ1

348. (reversible) (No3)
   2.8935e-08 prot_P21266 [extracellular] + pmet_HMR_2108_REV [endoplasmic reticulum] → 17beta-estradiol-2,3-quinone [endoplasmic reticulum] + GSH [endoplasmic reticulum]
   Genes: GSTM3

349. (reversible) (No4)
   2.8935e-08 prot_O14880 [extracellular] + pmet_HMR_2108_REV [endoplasmic reticulum] → 17beta-estradiol-2,3-quinone [endoplasmic reticulum] + GSH [endoplasmic reticulum]
   Genes: MGST3

350. (reversible) (No5)
   2.8935e-08 prot_P78417 [extracellular] + pmet_HMR_2108_REV [endoplasmic reticulum] → 17beta-estradiol-2,3-quinone [endoplasmic reticulum] + GSH [endoplasmic reticulum]
   Genes: GSTO1

351. (reversible) (No6)
   2.8935e-08 prot_Q03013 [extracellular] + pmet_HMR_2108_REV [endoplasmic reticulum] → 17beta-estradiol-2,3-quinone [endoplasmic reticulum] + GSH [endoplasmic reticulum]
   Genes: GSTM4

352. (reversible) (No7)
   2.8935e-08 prot_Q9Y2Q3 [extracellular] + pmet_HMR_2108_REV [endoplasmic reticulum] → 17beta-estradiol-2,3-quinone [endoplasmic reticulum] + GSH [endoplasmic reticulum]
   Genes: GSTK1

353. (No2)
   2.0276e-07 prot_O43708 [extracellular] + pmet_HMR_2108 [endoplasmic reticulum] → 2-hydroxy-17beta-estradiol-4-S-glutathione [endoplasmic reticulum]
   Genes: GSTZ1

354. (No3)
   2.0276e-07 prot_P21266 [extracellular] + pmet_HMR_2108 [endoplasmic reticulum] → 2-hydroxy-17beta-estradiol-4-S-glutathione [endoplasmic reticulum]
   Genes: GSTM3

355. (No4)
   2.0276e-07 prot_O14880 [extracellular] + pmet_HMR_2108 [endoplasmic reticulum] → 2-hydroxy-17beta-estradiol-4-S-glutathione [endoplasmic reticulum]
   Genes: MGST3

356. (No5)
   2.0276e-07 prot_P78417 [extracellular] + pmet_HMR_2108 [endoplasmic reticulum] → 2-hydroxy-17beta-estradiol-4-S-glutathione [endoplasmic reticulum]
   Genes: GSTO1

357. (No6)
   2.0276e-07 prot_Q03013 [extracellular] + pmet_HMR_2108 [endoplasmic reticulum] → 2-hydroxy-17beta-estradiol-4-S-glutathione [endoplasmic reticulum]
   Genes: GSTM4

358. (No7)
   2.0276e-07 prot_Q9Y2Q3 [extracellular] + pmet_HMR_2108 [endoplasmic reticulum] → 2-hydroxy-17beta-estradiol-4-S-glutathione [endoplasmic reticulum]
   Genes: GSTK1

359. (reversible) (No2)
   2.8935e-08 prot_O43708 [extracellular] + pmet_HMR_2097_REV [endoplasmic reticulum] → 17beta-estradiol-3,4-quinone [endoplasmic reticulum] + GSH [endoplasmic reticulum]
   Genes: GSTZ1

360. (reversible) (No3)
   2.8935e-08 prot_P21266 [extracellular] + pmet_HMR_2097_REV [endoplasmic reticulum] → 17beta-estradiol-3,4-quinone [endoplasmic reticulum] + GSH [endoplasmic reticulum]
   Genes: GSTM3

361. (reversible) (No4)
   2.8935e-08 prot_O14880 [extracellular] + pmet_HMR_2097_REV [endoplasmic reticulum] → 17beta-estradiol-3,4-quinone [endoplasmic reticulum] + GSH [endoplasmic reticulum]
   Genes: MGST3

362. (reversible) (No5)
   2.8935e-08 prot_P78417 [extracellular] + pmet_HMR_2097_REV [endoplasmic reticulum] → 17beta-estradiol-3,4-quinone [endoplasmic reticulum] + GSH [endoplasmic reticulum]
   Genes: GSTO1

363. (reversible) (No6)
   2.8935e-08 prot_Q03013 [extracellular] + pmet_HMR_2097_REV [endoplasmic reticulum] → 17beta-estradiol-3,4-quinone [endoplasmic reticulum] + GSH [endoplasmic reticulum]
   Genes: GSTM4

364. (reversible) (No7)
   2.8935e-08 prot_Q9Y2Q3 [extracellular] + pmet_HMR_2097_REV [endoplasmic reticulum] → 17beta-estradiol-3,4-quinone [endoplasmic reticulum] + GSH [endoplasmic reticulum]
   Genes: GSTK1

365. (No2)
   2.0276e-07 prot_O43708 [extracellular] + pmet_HMR_2097 [endoplasmic reticulum] → 4-hydroxy-17beta-estradiol-2-S-glutathione [endoplasmic reticulum]
   Genes: GSTZ1

366. (No3)
   2.0276e-07 prot_P21266 [extracellular] + pmet_HMR_2097 [endoplasmic reticulum] → 4-hydroxy-17beta-estradiol-2-S-glutathione [endoplasmic reticulum]
   Genes: GSTM3

367. (No4)
   2.0276e-07 prot_O14880 [extracellular] + pmet_HMR_2097 [endoplasmic reticulum] → 4-hydroxy-17beta-estradiol-2-S-glutathione [endoplasmic reticulum]
   Genes: MGST3

368. (No5)
   2.0276e-07 prot_P78417 [extracellular] + pmet_HMR_2097 [endoplasmic reticulum] → 4-hydroxy-17beta-estradiol-2-S-glutathione [endoplasmic reticulum]
   Genes: GSTO1

369. (No6)
   2.0276e-07 prot_Q03013 [extracellular] + pmet_HMR_2097 [endoplasmic reticulum] → 4-hydroxy-17beta-estradiol-2-S-glutathione [endoplasmic reticulum]
   Genes: GSTM4

370. (No7)
   2.0276e-07 prot_Q9Y2Q3 [extracellular] + pmet_HMR_2097 [endoplasmic reticulum] → 4-hydroxy-17beta-estradiol-2-S-glutathione [endoplasmic reticulum]
   Genes: GSTK1

371. (No2)
   2.8935e-08 prot_O43708 [extracellular] + pmet_HMR_2074 [endoplasmic reticulum] → estrone-2,3-quinone [endoplasmic reticulum] + GSH [endoplasmic reticulum]
   Genes: GSTZ1

372. (No3)
   2.8935e-08 prot_P21266 [extracellular] + pmet_HMR_2074 [endoplasmic reticulum] → estrone-2,3-quinone [endoplasmic reticulum] + GSH [endoplasmic reticulum]
   Genes: GSTM3

373. (No4)
   2.8935e-08 prot_O14880 [extracellular] + pmet_HMR_2074 [endoplasmic reticulum] → estrone-2,3-quinone [endoplasmic reticulum] + GSH [endoplasmic reticulum]
   Genes: MGST3

374. (No5)
   2.8935e-08 prot_P78417 [extracellular] + pmet_HMR_2074 [endoplasmic reticulum] → estrone-2,3-quinone [endoplasmic reticulum] + GSH [endoplasmic reticulum]
   Genes: GSTO1

375. (No6)
   2.8935e-08 prot_Q03013 [extracellular] + pmet_HMR_2074 [endoplasmic reticulum] → estrone-2,3-quinone [endoplasmic reticulum] + GSH [endoplasmic reticulum]
   Genes: GSTM4

376. (No7)
   2.8935e-08 prot_Q9Y2Q3 [extracellular] + pmet_HMR_2074 [endoplasmic reticulum] → estrone-2,3-quinone [endoplasmic reticulum] + GSH [endoplasmic reticulum]
   Genes: GSTK1

377. (reversible) (No2)
   2.0276e-07 prot_O43708 [extracellular] + pmet_HMR_2074_REV [endoplasmic reticulum] → 2-hydroxyestrone-4-S-glutathione [endoplasmic reticulum]
   Genes: GSTZ1

378. (reversible) (No3)
   2.0276e-07 prot_P21266 [extracellular] + pmet_HMR_2074_REV [endoplasmic reticulum] → 2-hydroxyestrone-4-S-glutathione [endoplasmic reticulum]
   Genes: GSTM3

379. (reversible) (No4)
   2.0276e-07 prot_O14880 [extracellular] + pmet_HMR_2074_REV [endoplasmic reticulum] → 2-hydroxyestrone-4-S-glutathione [endoplasmic reticulum]
   Genes: MGST3

380. (reversible) (No5)
   2.0276e-07 prot_P78417 [extracellular] + pmet_HMR_2074_REV [endoplasmic reticulum] → 2-hydroxyestrone-4-S-glutathione [endoplasmic reticulum]
   Genes: GSTO1

381. (reversible) (No6)
   2.0276e-07 prot_Q03013 [extracellular] + pmet_HMR_2074_REV [endoplasmic reticulum] → 2-hydroxyestrone-4-S-glutathione [endoplasmic reticulum]
   Genes: GSTM4

382. (reversible) (No7)
   2.0276e-07 prot_Q9Y2Q3 [extracellular] + pmet_HMR_2074_REV [endoplasmic reticulum] → 2-hydroxyestrone-4-S-glutathione [endoplasmic reticulum]
   Genes: GSTK1

383. (No2)
   2.8935e-08 prot_O43708 [extracellular] + pmet_HMR_2070 [endoplasmic reticulum] → estrone-2,3-quinone [endoplasmic reticulum] + GSH [endoplasmic reticulum]
   Genes: GSTZ1

384. (No3)
   2.8935e-08 prot_P21266 [extracellular] + pmet_HMR_2070 [endoplasmic reticulum] → estrone-2,3-quinone [endoplasmic reticulum] + GSH [endoplasmic reticulum]
   Genes: GSTM3

385. (No4)
   2.8935e-08 prot_O14880 [extracellular] + pmet_HMR_2070 [endoplasmic reticulum] → estrone-2,3-quinone [endoplasmic reticulum] + GSH [endoplasmic reticulum]
   Genes: MGST3

386. (No5)
   2.8935e-08 prot_P78417 [extracellular] + pmet_HMR_2070 [endoplasmic reticulum] → estrone-2,3-quinone [endoplasmic reticulum] + GSH [endoplasmic reticulum]
   Genes: GSTO1

387. (No6)
   2.8935e-08 prot_Q03013 [extracellular] + pmet_HMR_2070 [endoplasmic reticulum] → estrone-2,3-quinone [endoplasmic reticulum] + GSH [endoplasmic reticulum]
   Genes: GSTM4

388. (No7)
   2.8935e-08 prot_Q9Y2Q3 [extracellular] + pmet_HMR_2070 [endoplasmic reticulum] → estrone-2,3-quinone [endoplasmic reticulum] + GSH [endoplasmic reticulum]
   Genes: GSTK1

389. (arm)
   2-hydroxyestrone-1-S-glutathione → pmet_HMR_2071  (peroxisome)
   Genes: GSTP1 or GSTZ1 or GSTM3 or MGST3 or GSTO1 or GSTM4 or GSTK1

390. (No1)
   2.8935e-08 prot_P09211 [extracellular] + pmet_HMR_2071 [peroxisome] → estrone-2,3-quinone [peroxisome] + GSH [peroxisome]
   Genes: GSTP1

391. (reversible) (arm)
   estrone-2,3-quinone + GSH → pmet_HMR_2071_REV  (peroxisome)
   Genes: GSTP1 or GSTZ1 or GSTM3 or MGST3 or GSTO1 or GSTM4 or GSTK1

392. (reversible) (No1)
   2.0276e-07 prot_P09211 [extracellular] + pmet_HMR_2071_REV [peroxisome] → 2-hydroxyestrone-1-S-glutathione [peroxisome]
   Genes: GSTP1

393. (reversible) (No2)
   2.0276e-07 prot_O43708 [extracellular] + pmet_HMR_2071_REV [peroxisome] → 2-hydroxyestrone-1-S-glutathione [peroxisome]
   Genes: GSTZ1

394. (reversible) (No3)
   2.0276e-07 prot_P21266 [extracellular] + pmet_HMR_2071_REV [peroxisome] → 2-hydroxyestrone-1-S-glutathione [peroxisome]
   Genes: GSTM3

395. (reversible) (No4)
   2.0276e-07 prot_O14880 [extracellular] + pmet_HMR_2071_REV [peroxisome] → 2-hydroxyestrone-1-S-glutathione [peroxisome]
   Genes: MGST3

396. (reversible) (No5)
   2.0276e-07 prot_P78417 [extracellular] + pmet_HMR_2071_REV [peroxisome] → 2-hydroxyestrone-1-S-glutathione [peroxisome]
   Genes: GSTO1

397. (reversible) (No6)
   2.0276e-07 prot_Q03013 [extracellular] + pmet_HMR_2071_REV [peroxisome] → 2-hydroxyestrone-1-S-glutathione [peroxisome]
   Genes: GSTM4

398. (reversible) (No7)
   2.0276e-07 prot_Q9Y2Q3 [extracellular] + pmet_HMR_2071_REV [peroxisome] → 2-hydroxyestrone-1-S-glutathione [peroxisome]
   Genes: GSTK1

399. (reversible) (arm)
   estrone-2,3-quinone + GSH → pmet_HMR_2075_REV  (peroxisome)
   Genes: GSTP1 or GSTZ1 or GSTM3 or MGST3 or GSTO1 or GSTM4 or GSTK1

400. (reversible) (No1)
   2.0276e-07 prot_P09211 [extracellular] + pmet_HMR_2075_REV [peroxisome] → 2-hydroxyestrone-4-S-glutathione [peroxisome]
   Genes: GSTP1

401. (arm)
   2-hydroxyestrone-4-S-glutathione → pmet_HMR_2075  (peroxisome)
   Genes: GSTP1 or GSTZ1 or GSTM3 or MGST3 or GSTO1 or GSTM4 or GSTK1

402. (No1)
   2.8935e-08 prot_P09211 [extracellular] + pmet_HMR_2075 [peroxisome] → estrone-2,3-quinone [peroxisome] + GSH [peroxisome]
   Genes: GSTP1

403. (arm)
   17beta-estradiol-3,4-quinone + GSH → pmet_HMR_2098  (peroxisome)
   Genes: GSTP1 or GSTZ1 or GSTM3 or MGST3 or GSTO1 or GSTM4 or GSTK1

404. (No1)
   2.0276e-07 prot_P09211 [extracellular] + pmet_HMR_2098 [peroxisome] → 4-hydroxy-17beta-estradiol-2-S-glutathione [peroxisome]
   Genes: GSTP1

405. (reversible) (arm)
   4-hydroxy-17beta-estradiol-2-S-glutathione → pmet_HMR_2098_REV  (peroxisome)
   Genes: GSTP1 or GSTZ1 or GSTM3 or MGST3 or GSTO1 or GSTM4 or GSTK1

406. (reversible) (No1)
   2.8935e-08 prot_P09211 [extracellular] + pmet_HMR_2098_REV [peroxisome] → 17beta-estradiol-3,4-quinone [peroxisome] + GSH [peroxisome]
   Genes: GSTP1

407. (arm)
   17beta-estradiol-2,3-quinone + GSH → pmet_HMR_2109  (peroxisome)
   Genes: GSTP1 or GSTZ1 or GSTM3 or MGST3 or GSTO1 or GSTM4 or GSTK1

408. (No1)
   2.0276e-07 prot_P09211 [extracellular] + pmet_HMR_2109 [peroxisome] → 2-hydroxy-17beta-estradiol-4-S-glutathione [peroxisome]
   Genes: GSTP1

409. (reversible) (arm)
   2-hydroxy-17beta-estradiol-4-S-glutathione → pmet_HMR_2109_REV  (peroxisome)
   Genes: GSTP1 or GSTZ1 or GSTM3 or MGST3 or GSTO1 or GSTM4 or GSTK1

410. (reversible) (No1)
   2.8935e-08 prot_P09211 [extracellular] + pmet_HMR_2109_REV [peroxisome] → 17beta-estradiol-2,3-quinone [peroxisome] + GSH [peroxisome]
   Genes: GSTP1

411. (arm)
   17beta-estradiol-2,3-quinone + GSH → pmet_HMR_2113  (peroxisome)
   Genes: GSTP1 or GSTZ1 or GSTM3 or MGST3 or GSTO1 or GSTM4 or GSTK1

412. (No1)
   2.0276e-07 prot_P09211 [extracellular] + pmet_HMR_2113 [peroxisome] → 2-hydroxy-17beta-estradiol-1-S-glutathione [peroxisome]
   Genes: GSTP1

413. (reversible) (arm)
   2-hydroxy-17beta-estradiol-1-S-glutathione → pmet_HMR_2113_REV  (peroxisome)
   Genes: GSTP1 or GSTZ1 or GSTM3 or MGST3 or GSTO1 or GSTM4 or GSTK1

414. (reversible) (No1)
   2.8935e-08 prot_P09211 [extracellular] + pmet_HMR_2113_REV [peroxisome] → 17beta-estradiol-2,3-quinone [peroxisome] + GSH [peroxisome]
   Genes: GSTP1

415. (reversible) (arm)
   estrone-3,4-quinone + GSH → pmet_HMR_2086_REV  (peroxisome)
   Genes: GSTP1 or GSTZ1 or GSTM3 or MGST3 or GSTO1 or GSTM4 or GSTK1

416. (reversible) (No1)
   2.0276e-07 prot_P09211 [extracellular] + pmet_HMR_2086_REV [peroxisome] → 4-hydroxyestrone-2-S-glutathione [peroxisome]
   Genes: GSTP1

417. (arm)
   4-hydroxyestrone-2-S-glutathione → pmet_HMR_2086  (peroxisome)
   Genes: GSTP1 or GSTZ1 or GSTM3 or MGST3 or GSTO1 or GSTM4 or GSTK1

418. (No1)
   2.8935e-08 prot_P09211 [extracellular] + pmet_HMR_2086 [peroxisome] → estrone-3,4-quinone [peroxisome] + GSH [peroxisome]
   Genes: GSTP1

419. (No2)
   2.8935e-08 prot_O43708 [extracellular] + pmet_HMR_2086 [peroxisome] → estrone-3,4-quinone [peroxisome] + GSH [peroxisome]
   Genes: GSTZ1

420. (No3)
   2.8935e-08 prot_P21266 [extracellular] + pmet_HMR_2086 [peroxisome] → estrone-3,4-quinone [peroxisome] + GSH [peroxisome]
   Genes: GSTM3

421. (No4)
   2.8935e-08 prot_O14880 [extracellular] + pmet_HMR_2086 [peroxisome] → estrone-3,4-quinone [peroxisome] + GSH [peroxisome]
   Genes: MGST3

422. (No5)
   2.8935e-08 prot_P78417 [extracellular] + pmet_HMR_2086 [peroxisome] → estrone-3,4-quinone [peroxisome] + GSH [peroxisome]
   Genes: GSTO1

423. (No6)
   2.8935e-08 prot_Q03013 [extracellular] + pmet_HMR_2086 [peroxisome] → estrone-3,4-quinone [peroxisome] + GSH [peroxisome]
   Genes: GSTM4

424. (No7)
   2.8935e-08 prot_Q9Y2Q3 [extracellular] + pmet_HMR_2086 [peroxisome] → estrone-3,4-quinone [peroxisome] + GSH [peroxisome]
   Genes: GSTK1

425. (reversible) (No2)
   2.0276e-07 prot_O43708 [extracellular] + pmet_HMR_2086_REV [peroxisome] → 4-hydroxyestrone-2-S-glutathione [peroxisome]
   Genes: GSTZ1

426. (reversible) (No3)
   2.0276e-07 prot_P21266 [extracellular] + pmet_HMR_2086_REV [peroxisome] → 4-hydroxyestrone-2-S-glutathione [peroxisome]
   Genes: GSTM3

427. (reversible) (No4)
   2.0276e-07 prot_O14880 [extracellular] + pmet_HMR_2086_REV [peroxisome] → 4-hydroxyestrone-2-S-glutathione [peroxisome]
   Genes: MGST3

428. (reversible) (No5)
   2.0276e-07 prot_P78417 [extracellular] + pmet_HMR_2086_REV [peroxisome] → 4-hydroxyestrone-2-S-glutathione [peroxisome]
   Genes: GSTO1

429. (reversible) (No6)
   2.0276e-07 prot_Q03013 [extracellular] + pmet_HMR_2086_REV [peroxisome] → 4-hydroxyestrone-2-S-glutathione [peroxisome]
   Genes: GSTM4

430. (reversible) (No7)
   2.0276e-07 prot_Q9Y2Q3 [extracellular] + pmet_HMR_2086_REV [peroxisome] → 4-hydroxyestrone-2-S-glutathione [peroxisome]
   Genes: GSTK1

431. (reversible) (No2)
   2.8935e-08 prot_O43708 [extracellular] + pmet_HMR_2113_REV [peroxisome] → 17beta-estradiol-2,3-quinone [peroxisome] + GSH [peroxisome]
   Genes: GSTZ1

432. (reversible) (No3)
   2.8935e-08 prot_P21266 [extracellular] + pmet_HMR_2113_REV [peroxisome] → 17beta-estradiol-2,3-quinone [peroxisome] + GSH [peroxisome]
   Genes: GSTM3

433. (reversible) (No4)
   2.8935e-08 prot_O14880 [extracellular] + pmet_HMR_2113_REV [peroxisome] → 17beta-estradiol-2,3-quinone [peroxisome] + GSH [peroxisome]
   Genes: MGST3

434. (reversible) (No5)
   2.8935e-08 prot_P78417 [extracellular] + pmet_HMR_2113_REV [peroxisome] → 17beta-estradiol-2,3-quinone [peroxisome] + GSH [peroxisome]
   Genes: GSTO1

435. (reversible) (No6)
   2.8935e-08 prot_Q03013 [extracellular] + pmet_HMR_2113_REV [peroxisome] → 17beta-estradiol-2,3-quinone [peroxisome] + GSH [peroxisome]
   Genes: GSTM4

436. (reversible) (No7)
   2.8935e-08 prot_Q9Y2Q3 [extracellular] + pmet_HMR_2113_REV [peroxisome] → 17beta-estradiol-2,3-quinone [peroxisome] + GSH [peroxisome]
   Genes: GSTK1

437. (No2)
   2.0276e-07 prot_O43708 [extracellular] + pmet_HMR_2113 [peroxisome] → 2-hydroxy-17beta-estradiol-1-S-glutathione [peroxisome]
   Genes: GSTZ1

438. (No3)
   2.0276e-07 prot_P21266 [extracellular] + pmet_HMR_2113 [peroxisome] → 2-hydroxy-17beta-estradiol-1-S-glutathione [peroxisome]
   Genes: GSTM3

439. (No4)
   2.0276e-07 prot_O14880 [extracellular] + pmet_HMR_2113 [peroxisome] → 2-hydroxy-17beta-estradiol-1-S-glutathione [peroxisome]
   Genes: MGST3

440. (No5)
   2.0276e-07 prot_P78417 [extracellular] + pmet_HMR_2113 [peroxisome] → 2-hydroxy-17beta-estradiol-1-S-glutathione [peroxisome]
   Genes: GSTO1

441. (No6)
   2.0276e-07 prot_Q03013 [extracellular] + pmet_HMR_2113 [peroxisome] → 2-hydroxy-17beta-estradiol-1-S-glutathione [peroxisome]
   Genes: GSTM4

442. (No7)
   2.0276e-07 prot_Q9Y2Q3 [extracellular] + pmet_HMR_2113 [peroxisome] → 2-hydroxy-17beta-estradiol-1-S-glutathione [peroxisome]
   Genes: GSTK1

443. (reversible) (No2)
   2.8935e-08 prot_O43708 [extracellular] + pmet_HMR_2109_REV [peroxisome] → 17beta-estradiol-2,3-quinone [peroxisome] + GSH [peroxisome]
   Genes: GSTZ1

444. (reversible) (No3)
   2.8935e-08 prot_P21266 [extracellular] + pmet_HMR_2109_REV [peroxisome] → 17beta-estradiol-2,3-quinone [peroxisome] + GSH [peroxisome]
   Genes: GSTM3

445. (reversible) (No4)
   2.8935e-08 prot_O14880 [extracellular] + pmet_HMR_2109_REV [peroxisome] → 17beta-estradiol-2,3-quinone [peroxisome] + GSH [peroxisome]
   Genes: MGST3

446. (reversible) (No5)
   2.8935e-08 prot_P78417 [extracellular] + pmet_HMR_2109_REV [peroxisome] → 17beta-estradiol-2,3-quinone [peroxisome] + GSH [peroxisome]
   Genes: GSTO1

447. (reversible) (No6)
   2.8935e-08 prot_Q03013 [extracellular] + pmet_HMR_2109_REV [peroxisome] → 17beta-estradiol-2,3-quinone [peroxisome] + GSH [peroxisome]
   Genes: GSTM4

448. (reversible) (No7)
   2.8935e-08 prot_Q9Y2Q3 [extracellular] + pmet_HMR_2109_REV [peroxisome] → 17beta-estradiol-2,3-quinone [peroxisome] + GSH [peroxisome]
   Genes: GSTK1

449. (No2)
   2.0276e-07 prot_O43708 [extracellular] + pmet_HMR_2109 [peroxisome] → 2-hydroxy-17beta-estradiol-4-S-glutathione [peroxisome]
   Genes: GSTZ1

450. (No3)
   2.0276e-07 prot_P21266 [extracellular] + pmet_HMR_2109 [peroxisome] → 2-hydroxy-17beta-estradiol-4-S-glutathione [peroxisome]
   Genes: GSTM3

451. (No4)
   2.0276e-07 prot_O14880 [extracellular] + pmet_HMR_2109 [peroxisome] → 2-hydroxy-17beta-estradiol-4-S-glutathione [peroxisome]
   Genes: MGST3

452. (No5)
   2.0276e-07 prot_P78417 [extracellular] + pmet_HMR_2109 [peroxisome] → 2-hydroxy-17beta-estradiol-4-S-glutathione [peroxisome]
   Genes: GSTO1

453. (No6)
   2.0276e-07 prot_Q03013 [extracellular] + pmet_HMR_2109 [peroxisome] → 2-hydroxy-17beta-estradiol-4-S-glutathione [peroxisome]
   Genes: GSTM4

454. (No7)
   2.0276e-07 prot_Q9Y2Q3 [extracellular] + pmet_HMR_2109 [peroxisome] → 2-hydroxy-17beta-estradiol-4-S-glutathione [peroxisome]
   Genes: GSTK1

455. (reversible) (No2)
   2.8935e-08 prot_O43708 [extracellular] + pmet_HMR_2098_REV [peroxisome] → 17beta-estradiol-3,4-quinone [peroxisome] + GSH [peroxisome]
   Genes: GSTZ1

456. (reversible) (No3)
   2.8935e-08 prot_P21266 [extracellular] + pmet_HMR_2098_REV [peroxisome] → 17beta-estradiol-3,4-quinone [peroxisome] + GSH [peroxisome]
   Genes: GSTM3

457. (reversible) (No4)
   2.8935e-08 prot_O14880 [extracellular] + pmet_HMR_2098_REV [peroxisome] → 17beta-estradiol-3,4-quinone [peroxisome] + GSH [peroxisome]
   Genes: MGST3

458. (reversible) (No5)
   2.8935e-08 prot_P78417 [extracellular] + pmet_HMR_2098_REV [peroxisome] → 17beta-estradiol-3,4-quinone [peroxisome] + GSH [peroxisome]
   Genes: GSTO1

459. (reversible) (No6)
   2.8935e-08 prot_Q03013 [extracellular] + pmet_HMR_2098_REV [peroxisome] → 17beta-estradiol-3,4-quinone [peroxisome] + GSH [peroxisome]
   Genes: GSTM4

460. (reversible) (No7)
   2.8935e-08 prot_Q9Y2Q3 [extracellular] + pmet_HMR_2098_REV [peroxisome] → 17beta-estradiol-3,4-quinone [peroxisome] + GSH [peroxisome]
   Genes: GSTK1

461. (No2)
   2.0276e-07 prot_O43708 [extracellular] + pmet_HMR_2098 [peroxisome] → 4-hydroxy-17beta-estradiol-2-S-glutathione [peroxisome]
   Genes: GSTZ1

462. (No3)
   2.0276e-07 prot_P21266 [extracellular] + pmet_HMR_2098 [peroxisome] → 4-hydroxy-17beta-estradiol-2-S-glutathione [peroxisome]
   Genes: GSTM3

463. (No4)
   2.0276e-07 prot_O14880 [extracellular] + pmet_HMR_2098 [peroxisome] → 4-hydroxy-17beta-estradiol-2-S-glutathione [peroxisome]
   Genes: MGST3

464. (No5)
   2.0276e-07 prot_P78417 [extracellular] + pmet_HMR_2098 [peroxisome] → 4-hydroxy-17beta-estradiol-2-S-glutathione [peroxisome]
   Genes: GSTO1

465. (No6)
   2.0276e-07 prot_Q03013 [extracellular] + pmet_HMR_2098 [peroxisome] → 4-hydroxy-17beta-estradiol-2-S-glutathione [peroxisome]
   Genes: GSTM4

466. (No7)
   2.0276e-07 prot_Q9Y2Q3 [extracellular] + pmet_HMR_2098 [peroxisome] → 4-hydroxy-17beta-estradiol-2-S-glutathione [peroxisome]
   Genes: GSTK1

467. (No2)
   2.8935e-08 prot_O43708 [extracellular] + pmet_HMR_2075 [peroxisome] → estrone-2,3-quinone [peroxisome] + GSH [peroxisome]
   Genes: GSTZ1

468. (No3)
   2.8935e-08 prot_P21266 [extracellular] + pmet_HMR_2075 [peroxisome] → estrone-2,3-quinone [peroxisome] + GSH [peroxisome]
   Genes: GSTM3

469. (No4)
   2.8935e-08 prot_O14880 [extracellular] + pmet_HMR_2075 [peroxisome] → estrone-2,3-quinone [peroxisome] + GSH [peroxisome]
   Genes: MGST3

470. (No5)
   2.8935e-08 prot_P78417 [extracellular] + pmet_HMR_2075 [peroxisome] → estrone-2,3-quinone [peroxisome] + GSH [peroxisome]
   Genes: GSTO1

471. (No6)
   2.8935e-08 prot_Q03013 [extracellular] + pmet_HMR_2075 [peroxisome] → estrone-2,3-quinone [peroxisome] + GSH [peroxisome]
   Genes: GSTM4

472. (No7)
   2.8935e-08 prot_Q9Y2Q3 [extracellular] + pmet_HMR_2075 [peroxisome] → estrone-2,3-quinone [peroxisome] + GSH [peroxisome]
   Genes: GSTK1

473. (reversible) (No2)
   2.0276e-07 prot_O43708 [extracellular] + pmet_HMR_2075_REV [peroxisome] → 2-hydroxyestrone-4-S-glutathione [peroxisome]
   Genes: GSTZ1

474. (reversible) (No3)
   2.0276e-07 prot_P21266 [extracellular] + pmet_HMR_2075_REV [peroxisome] → 2-hydroxyestrone-4-S-glutathione [peroxisome]
   Genes: GSTM3

475. (reversible) (No4)
   2.0276e-07 prot_O14880 [extracellular] + pmet_HMR_2075_REV [peroxisome] → 2-hydroxyestrone-4-S-glutathione [peroxisome]
   Genes: MGST3

476. (reversible) (No5)
   2.0276e-07 prot_P78417 [extracellular] + pmet_HMR_2075_REV [peroxisome] → 2-hydroxyestrone-4-S-glutathione [peroxisome]
   Genes: GSTO1

477. (reversible) (No6)
   2.0276e-07 prot_Q03013 [extracellular] + pmet_HMR_2075_REV [peroxisome] → 2-hydroxyestrone-4-S-glutathione [peroxisome]
   Genes: GSTM4

478. (reversible) (No7)
   2.0276e-07 prot_Q9Y2Q3 [extracellular] + pmet_HMR_2075_REV [peroxisome] → 2-hydroxyestrone-4-S-glutathione [peroxisome]
   Genes: GSTK1

479. (No2)
   2.8935e-08 prot_O43708 [extracellular] + pmet_HMR_2071 [peroxisome] → estrone-2,3-quinone [peroxisome] + GSH [peroxisome]
   Genes: GSTZ1

480. (No3)
   2.8935e-08 prot_P21266 [extracellular] + pmet_HMR_2071 [peroxisome] → estrone-2,3-quinone [peroxisome] + GSH [peroxisome]
   Genes: GSTM3

481. (No4)
   2.8935e-08 prot_O14880 [extracellular] + pmet_HMR_2071 [peroxisome] → estrone-2,3-quinone [peroxisome] + GSH [peroxisome]
   Genes: MGST3

482. (No5)
   2.8935e-08 prot_P78417 [extracellular] + pmet_HMR_2071 [peroxisome] → estrone-2,3-quinone [peroxisome] + GSH [peroxisome]
   Genes: GSTO1

483. (No6)
   2.8935e-08 prot_Q03013 [extracellular] + pmet_HMR_2071 [peroxisome] → estrone-2,3-quinone [peroxisome] + GSH [peroxisome]
   Genes: GSTM4

484. (No7)
   2.8935e-08 prot_Q9Y2Q3 [extracellular] + pmet_HMR_2071 [peroxisome] → estrone-2,3-quinone [peroxisome] + GSH [peroxisome]
   Genes: GSTK1

485. (No1)
   4-hydroxyestrone [endoplasmic reticulum] + H2O2 [endoplasmic reticulum] + 2.9026e-07 prot_P30041 [extracellular] → estrone-3,4-semiquinone [endoplasmic reticulum] + 2 H+ [endoplasmic reticulum] + H2O [endoplasmic reticulum]
   Genes: PRDX6

486. (reversible) (No1)
   estrone-3,4-semiquinone [endoplasmic reticulum] + 2 H+ [endoplasmic reticulum] + H2O [endoplasmic reticulum] + 1.3275e-08 prot_P30041 [extracellular] → 4-hydroxyestrone [endoplasmic reticulum] + H2O2 [endoplasmic reticulum]
   Genes: PRDX6

487. (No1)
   17beta-estradiol-3,4-semiquinone [lysosome] + 2 H2O [lysosome] + 1.3275e-08 prot_P30041 [extracellular] → 4-hydroxy-17beta-estradiol [lysosome] + H2O2 [lysosome]
   Genes: PRDX6

488. (reversible) (No1)
   4-hydroxy-17beta-estradiol [lysosome] + H2O2 [lysosome] + 2.9026e-07 prot_P30041 [extracellular] → 17beta-estradiol-3,4-semiquinone [lysosome] + 2 H2O [lysosome]
   Genes: PRDX6

489. (No1)
   17beta-estradiol-2,3-semiquinone [lysosome] + 2 H+ [lysosome] + H2O [lysosome] + 1.3275e-08 prot_P30041 [extracellular] → 2-hydroxyestradiol-17beta [lysosome] + H2O2 [lysosome]
   Genes: PRDX6

490. (reversible) (No1)
   2-hydroxyestradiol-17beta [lysosome] + H2O2 [lysosome] + 2.9026e-07 prot_P30041 [extracellular] → 17beta-estradiol-2,3-semiquinone [lysosome] + 2 H+ [lysosome] + H2O [lysosome]
   Genes: PRDX6

Subsystem: Estrogen metabolism